Taurine and hypotaurine metabolism in Stenotrophomonas maltophilia R551 3
Subsystem of AGORA2 Stenotrophomonas maltophilia R551 3, a genome-scale metabolic model of Stenotrophomonas maltophilia R551 3, version 2.01. It holds 3 reactions and 4 genes.

1. 3-Sulfoalanine Carboxy-Lyase, EC 4.1.1.15, 4.1.1.29
   L-cysteate(1-) + proton -> Carbon dioxide + Taurine  (cytosol)
   Genes: WP_012512349.1

2. L-arginine:taurine amidinotransferase
   L-arginine + Taurine <-> Ornithine + Taurocyamine  (cytosol)
   Genes: WP_012510115.1 or SMAL_RS03485

3. Hypotaurine:NAD+ Oxidoreductase
   Water + Hypotaurine + Nicotinamide adenine dinucleotide <-> proton + Nicotinamide adenine dinucleotide - reduced + Taurine  (cytosol)
   Genes: WP_012511745.1

Genes: WP_012512349.1, WP_012510115.1, SMAL_RS03485, WP_012511745.1